bc1009 (lanl/metconsin): Transport, Inner Membrane
Organism: an organism or community that the file does not name
16 reactions and 5 genes.
The model file names no subsystems; reactions are grouped by the subsystem or pathway that their identifiers have in BiGG, VMH, KEGG or MetaCyc, so a group may be only a fragment of its pathway.

1. cytosine transport in via proton symport (rxn05527_c0)
   H+ [extracellular space] + Cytosine [extracellular space] <=> H+ [cytosol] + Cytosine [cytosol]
   Genes: BBIDGCOI_01920

2. L-tryptophan transport in via proton symport (rxn05663_c0), EC 2.A.3.1.-
   L-Tryptophan [extracellular space] + H+ [extracellular space] <=> L-Tryptophan [cytosol] + H+ [cytosol]
   Genes: BBIDGCOI_00779

3. enterochelin transport (secretion) (rxn08508_c0)
   H+ [extracellular space] + Enterobactin [cytosol] <=> H+ [cytosol] + Enterobactin [extracellular space]
   Genes: BBIDGCOI_03585 and BBIDGCOI_06295 and BBIDGCOI_04169

4. L-lysine transport out via proton antiport reversible (rxn05305_c0)
   H+ [extracellular space] + L-Lysine [cytosol] <=> L-Lysine [extracellular space] + H+ [cytosol]

5. SERt2 (rxn05307_c0), EC 2.A.42.-.-
   H+ [extracellular space] + L-Serine [extracellular space] <=> H+ [cytosol] + L-Serine [cytosol]

6. Branched chain amino acid:H+ symporter (Isoleucine) (rxn05244_c0)
   L-Isoleucine [extracellular space] + H+ [extracellular space] <=> L-Isoleucine [cytosol] + H+ [cytosol]

7. Branched chain amino acid:H+ symporter (Leucine) (rxn05243_c0)
   H+ [extracellular space] + L-Leucine [extracellular space] <=> L-Leucine [cytosol] + H+ [cytosol]

8. L-valine transport in via proton symport (rxn05669_c0)
   L-Valine [extracellular space] + H+ [extracellular space] <=> H+ [cytosol] + L-Valine [cytosol]

9. D-alanyl-D-alanine (DalaDala) transport via ABC system (periplasm) (rxn08098_c0), EC 3.6.3.23
   ATP [cytosol] + Ala-Ala [extracellular space] + H2O [cytosol] => Phosphate [cytosol] + ADP [cytosol] + H+ [cytosol] + Ala-Ala [cytosol]

10. manganese transport in via proton symport (rxn05618_c0), EC 2.A.55.-.-
   Mn2+ [extracellular space] + H+ [extracellular space] => H+ [cytosol] + Mn2+ [cytosol]

11. Glycine betaine transport via ABC system (rxn05181_c0), EC 3.A.1.12.-
   H2O [cytosol] + BET [extracellular space] + ATP [cytosol] => Phosphate [cytosol] + ADP [cytosol] + H+ [cytosol] + BET [cytosol]

12. 1,2 diacylglycerol transport via flipping (periplasm to cytoplasm, n-C18:0) (rxn07917_c0)
   1,2-Diacyl-sn-glycerol dioctadecanoyl [extracellular space] => 1,2-Diacyl-sn-glycerol dioctadecanoyl [cytosol]

13. M-diaminopimelic acid ABC transport (periplasm) (rxn08304_c0), EC 7.4.2.-
   meso-2,6-Diaminopimelate [extracellular space] + H2O [cytosol] + ATP [cytosol] => meso-2,6-Diaminopimelate [cytosol] + Phosphate [cytosol] + ADP [cytosol] + H+ [cytosol]

14. N-Acetyl-D-glucosamine transport via PEP:Pyr PTS (rxn05485_c0)
   Phosphoenolpyruvate [cytosol] + N-Acetyl-D-glucosamine [extracellular space] => N-Acetyl-D-glucosamine 6-phosphate [cytosol] + Pyruvate [cytosol]

15. Transport of deoxycytidine, extracellular (rxn05205_c0)
   Deoxycytidine [extracellular space] + H+ [extracellular space] => H+ [cytosol] + Deoxycytidine [cytosol]

16. trehalose transport via PEP:Pyr PTS (rxn02005_c0)
   TRHL [extracellular space] + Phosphoenolpyruvate [cytosol] => Trehalose 6-phosphate [cytosol] + Pyruvate [cytosol]